One subsystem of Methylacidiphylum fumariolicum Pic - GEMv1.0.2 (asaldivar93/teaching_m_models), a genome-scale metabolic model of an organism or community that the file does not name: 8 reactions and 35 genes.
The model file names no subsystems; reactions are grouped by the subsystem or pathway that their identifiers have in BiGG, VMH, KEGG or MetaCyc, so a group may be only a fragment of its pathway.

- 3 NADH + nitrite + 5 H+ -> ammonium + 3 NAD+ + 2 H2O in the cytosol. Nitrite Reductase (NADH) (EC 1.7.1.15), encoded by nirB and KZZ20_RS08610. Rhea 24630; KEGG R00787; MetaNetX MNXR145811.
- ADP [cytosol] + 4 H+ [periplasm] + phosphate [cytosol] -> ATP [cytosol] + 3 H+ [cytosol] + H2O [cytosol]. ATP synthase (four protons for one ATP) (periplasm) (EC 7.1.2.2), encoded by KZZ20_RS05560 and KZZ20_RS05565 and KZZ20_RS05570 and KZZ20_RS05575 and KZZ20_RS05580 and KZZ20_RS05585 and KZZ20_RS05590 and KZZ20_RS05595. Rhea 20855; MetaNetX MNXR153059.
- NADH [cytosol] + NADP+ [cytosol] + H+ [periplasm] -> NADPH [cytosol] + NAD+ [cytosol] + H+ [cytosol]. NAD(P) transhydrogenase (periplasm) (EC 7.1.1.1), encoded by KZZ20_RS08450 and KZZ20_RS08455 and KZZ20_RS08460. Rhea 47994; MetaNetX MNXR104804,.
- NADPH + an oxidized thioredoxin + H+ -> NADP+ + a reduced thioredoxin in the cytosol. Thioredoxin reductase (NADPH) (EC 1.8.1.9), encoded by trxB. Rhea 20345; KEGG R02016; MetaNetX MNXR146528.
- 6-(hydroxymethyl)-7,8-dihydropterin + ATP <-> AMP + (7,8-dihydropterin-6-yl)methyl diphosphate + H+ in the cytosol. Polyphosphate kinase (EC 2.7.6.3), encoded by folK. Rhea 11413; KEGG R03503; MetaNetX MNXR145237.
- 4 H+ [cytosol] + NADH [cytosol] + menaquinone-9 [periplasm] <-> NAD+ [cytosol] + 3 H+ [periplasm] + menaquinol-8 [periplasm]. NADH dehydrogenase (ubiquinone-8 & 3 protons) (periplasm) (EC 7.1.1.2), encoded by (KZZ20_RS00395 and KZZ20_RS00400 and nuoK and nuoL and KZZ20_RS00415 and KZZ20_RS00420) or (nuoB and KZZ20_RS00830 and nuoD and KZZ20_RS00840 and nuoF and KZZ20_RS00850 and KZZ20_RS00855). Rhea 29094; KEGG R02163; MetaNetX MNXR116078.
- 2 an oxidized c-type cytochrome + menaquinol-8 -> 2 a reduced c-type cytochrome + 2 H+ + menaquinone-9 in the periplasm. Ubiquinol   cytochrome c reductase (EC 1.10.2.2), encoded by KZZ20_RS03945 and KZZ20_RS03940 and KZZ20_RS03935 and KZZ20_RS03930 and KZZ20_RS03925 and KZZ20_RS03920 and KZZ20_RS03915. MetaNetX MNXR96964.
- menaquinone-9 [periplasm] + NADH [cytosol] + H+ [cytosol] -> NAD+ [cytosol] + menaquinol-8 [periplasm]. NADPH Quinone Reductase (Menaquinone-8) (EC 1.6.99.6), encoded by (KZZ20_RS00395 and KZZ20_RS00400 and nuoK and nuoL and KZZ20_RS00415 and KZZ20_RS00420) or (nuoB and KZZ20_RS00830 and nuoD and KZZ20_RS00840 and nuoF and KZZ20_RS00850 and KZZ20_RS00855). Rhea 29115; MetaNetX MNXR101892.

Genes: nirB, KZZ20_RS08610, KZZ20_RS05560, KZZ20_RS05565, KZZ20_RS05570, KZZ20_RS05575, KZZ20_RS05580, KZZ20_RS05585, KZZ20_RS05590, KZZ20_RS05595, KZZ20_RS08450, KZZ20_RS08455, KZZ20_RS08460, trxB, KZZ20_RS00395, KZZ20_RS00400, nuoK, nuoL, KZZ20_RS00415, KZZ20_RS00420, nuoB, KZZ20_RS00830, nuoD, KZZ20_RS00840, nuoF, KZZ20_RS00850, KZZ20_RS00855, folK, KZZ20_RS03945, KZZ20_RS03940, KZZ20_RS03935, KZZ20_RS03930, KZZ20_RS03925, KZZ20_RS03920, KZZ20_RS03915

Subsystem: Oxidative Phosphorylation